One subsystem of SRR9220676.asm1 (Gibbons-Lab/2021_microbiome_course_data), a genome-scale metabolic model of an organism or community that the file does not name: 27 reactions and 13 genes.
The model file names no subsystems; reactions are grouped by the subsystem or pathway that their identifiers have in BiGG, VMH, KEGG or MetaCyc, so a group may be only a fragment of its pathway.

reaction | equation | compartment | EC | gene rule | PMID
D-alanine-D-alanine dipeptidase | D-Alanyl-D-alanine + H2O → 2 D-Alanine | cytosol | 3.4.13.22 | k141_111_121 or k141_51_119 | -
L-alanyl-gamma-L-glutamate peptidase | L-alanine-L-glutamate + H2O → L-Alanine + L-Glutamate | cytosol | 3.4.13.18 | k141_123_447 | -
Murein D,D-endopeptidase (murein5px4p) (periplasm) | H2O + Two disacharide linked murein units, pentapeptide crosslinked tetrapeptide (A2pm->D-ala) (middle of chain) → Two linked disacharide pentapeptide and tetrapeptide murein units (uncrosslinked, middle of chain) | periplasm | - | k141_123_402 | -
Murein D,D-endopeptidase (murein4px4px4p) (periplasm) | H2O + Three disacharide linked murein units (tetrapeptide crosslinked tetrapeptide (A2pm->D-ala) & tetrapeptide corsslinked tetrapeptide (A2pm->D-ala)) (middle of chain) → Three disacharide linked murein units (tetrapeptide crosslinked tetrapeptide (A2pm->D-ala), one uncrosslinked tetrapaptide) (middle of chain) | periplasm | - | k141_123_402 | -
Murein lytic transglycosylase (murein4px4p4p) (periplasm) | Three disacharide linked murein units (tetrapeptide crosslinked tetrapeptide (A2pm->D-ala), one uncrosslinked tetrapaptide) (middle of chain) → N-Acetyl-D-glucosamine(anhydrous)N-Acetylmuramyl-tetrapeptide + Two disacharide linked murein units, tetrapeptide corsslinked tetrapeptide (A2pm->D-ala) (middle of chain) | periplasm | - | - | -
N-Acetyl-D-glucosamine(anhydrous)N-Acetylmuramyl-tetrapeptide amidase (periplasm) | N-Acetyl-D-glucosamine(anhydrous)N-Acetylmuramyl-tetrapeptide + H2O → L-alanine-D-glutamate-meso-2,6-diaminoheptanedioate-D-alanine + N-Acetyl-D-glucosamine(anhydrous)N-Acetylmuramic acid | periplasm | - | k141_116_8 or k141_122_110 | -
Tetrapeptide (LalaDgluMdapDala) transport via ABC system (periplasm) | L-alanine-D-glutamate-meso-2,6-diaminoheptanedioate-D-alanine [periplasm] + ATP [cytosol] + H2O [cytosol] → L-alanine-D-glutamate-meso-2,6-diaminoheptanedioate-D-alanine [cytosol] + ADP [cytosol] + H+ [cytosol] + Phosphate [cytosol] | several | - | k141_51_51 or (k141_105_293 and k141_51_49) or (k141_51_50 and k141_51_51) or (k141_51_50 and k141_51_51 and k141_51_52) | -
UDP-N-acetylmuramate:L-alanyl-gamma-D-glutamyl-meso-diaminopimelate-D-alanine ligase | L-alanine-D-glutamate-meso-2,6-diaminoheptanedioate-D-alanine + ATP + UDP-N-acetylmuramate → ADP + H+ + Phosphate + UDP-N-acetylmuramoyl-L-alanyl-D-gamma-glutamyl-meso-2,6-diaminopimelate-D-alanine | cytosol | - | k141_124_25 | -
UDP-N-acetylmuramoyl-L-alanyl-D-gamma-glutamyl-meso-2,6-diaminopimelate-D-alanine L,D-carboxypeptidase | H2O + UDP-N-acetylmuramoyl-L-alanyl-D-gamma-glutamyl-meso-2,6-diaminopimelate-D-alanine → D-Alanine + UDP-N-acetylmuramoyl-L-alanyl-D-gamma-glutamyl-meso-2,6-diaminopimelate | cytosol | - | - | -
GlcNAc-anhMurNAc tetrapeptide transport in via proton symport (periplasm) | N-Acetyl-D-glucosamine(anhydrous)N-Acetylmuramyl-tetrapeptide [periplasm] + H+ [periplasm] → N-Acetyl-D-glucosamine(anhydrous)N-Acetylmuramyl-tetrapeptide [cytosol] + H+ [cytosol] | several | - | - | -
N-Acetyl-D-glucosamine(anhydrous)N-Acetylmuramyl-tetrapeptide amidase | N-Acetyl-D-glucosamine(anhydrous)N-Acetylmuramyl-tetrapeptide + H2O → L-alanine-D-glutamate-meso-2,6-diaminoheptanedioate-D-alanine + N-Acetyl-D-glucosamine(anhydrous)N-Acetylmuramic acid | cytosol | - | k141_122_110 | -
N-Acetyl-D-glucosamine(anhydrous)N-Acetylmuramyl beta -1,4-N-acetylglucosaminidase | N-Acetyl-D-glucosamine(anhydrous)N-Acetylmuramic acid + H2O → N-Acetyl-D-glucosamine + 1,6-anhydrous-N-Acetylmuramate | cytosol | - | - | -
N-acetylglucosamine kinase | N-Acetyl-D-glucosamine + ATP → N-Acetyl-D-glucosamine 6-phosphate + ADP + H+ | cytosol | 2.7.1.59 | k141_87_268 | -
1,6-anhydrous-N-Acetylmuramate kinase | 1,6-anhydrous-N-Acetylmuramate + ATP + H2O → N-acetylmuramate 6-phosphate + ADP + H+ | cytosol | - | - | -
N-Acetyl-D-glucosamine(anhydrous)N-Acetylmuramyl-tetrapeptide L,D-carboxypeptidase | N-Acetyl-D-glucosamine(anhydrous)N-Acetylmuramyl-tetrapeptide + H2O → D-Alanine + N-Acetyl-D-glucosamine(anhydrous)N-Acetylmuramyl-tripeptide | cytosol | - | - | -
N-Acetyl-D-glucosamine(anhydrous)N-Acetylmuramyl-tripeptide amidase | N-Acetyl-D-glucosamine(anhydrous)N-Acetylmuramyl-tripeptide + H2O → L-alanine-D-glutamate-meso-2,6-diaminoheptanedioate + N-Acetyl-D-glucosamine(anhydrous)N-Acetylmuramic acid | cytosol | - | k141_122_110 | -
UDP-N-acetylmuramate:L-alanyl-gamma-D-glutamyl-meso-diaminopimelate ligase | L-alanine-D-glutamate-meso-2,6-diaminoheptanedioate + ATP + UDP-N-acetylmuramate → ADP + H+ + Phosphate + UDP-N-acetylmuramoyl-L-alanyl-D-gamma-glutamyl-meso-2,6-diaminopimelate | cytosol | - | k141_124_25 | -
N-Acetyl-D-glucosamine(anhydrous)N-Acetylmuramyl-tripeptide beta -1,4-N-acetylglucosaminidase | N-Acetyl-D-glucosamine(anhydrous)N-Acetylmuramyl-tripeptide + H2O → N-Acetyl-D-glucosamine + 1,6-anhydrous-N-Acetylmuramyl-tripeptide | cytosol | - | - | -
Anhydrous-N-Acetylmuramyl-tripeptide amidase | 1,6-anhydrous-N-Acetylmuramyl-tripeptide + H2O → L-alanine-D-glutamate-meso-2,6-diaminoheptanedioate + 1,6-anhydrous-N-Acetylmuramate | cytosol | - | k141_122_110 | -
N-Acetyl-D-glucosamine(anhydrous)N-Acetylmuramyl-tetrapeptide beta -1,4-N-acetylglucosaminidase | N-Acetyl-D-glucosamine(anhydrous)N-Acetylmuramyl-tetrapeptide + H2O → N-Acetyl-D-glucosamine + 1,6-anhydrous-N-Acetylmuramyl-tetrapeptide | cytosol | - | - | -
Anhydrous-N-Acetylmuramyl-tetrapeptide amidase | 1,6-anhydrous-N-Acetylmuramyl-tetrapeptide + H2O → L-alanine-D-glutamate-meso-2,6-diaminoheptanedioate-D-alanine + 1,6-anhydrous-N-Acetylmuramate | cytosol | - | k141_122_110 | -
Murein D,D-endopeptidase (murein4px4p) (periplasm) | H2O + Two disacharide linked murein units, tetrapeptide corsslinked tetrapeptide (A2pm->D-ala) (middle of chain) → Two linked disacharide tetrapeptide murein units (uncrosslinked, middle of chain) | periplasm | - | k141_123_402 | -
Murein lytic transglycosylase (murein4p4p) (periplasm) | Two linked disacharide tetrapeptide murein units (uncrosslinked, middle of chain) → 2 N-Acetyl-D-glucosamine(anhydrous)N-Acetylmuramyl-tetrapeptide | periplasm | - | - | -
Murein L,D-endopeptidase (murein5px3p) (periplasm) | H2O + Two disacharide linked murein units, pentapeptide corsslinked tripeptide (A2pm->A2pm) (middle of chain) → Two linked disacharide pentapeptide and tripeptide murein units (uncrosslinked, middle of chain) | periplasm | - | - | -
Murein lytic transglycosylase (murein4p3p) (periplasm) | Two linked disacharide tetrapeptide and tripeptide murein units (uncrosslinked, middle of chain) → N-Acetyl-D-glucosamine(anhydrous)N-Acetylmuramyl-tripeptide + N-Acetyl-D-glucosamine(anhydrous)N-Acetylmuramyl-tetrapeptide | periplasm | - | - | -
N-Acetyl-D-glucosamine(anhydrous)N-Acetylmuramyl-tripeptide amidase (periplasm) | N-Acetyl-D-glucosamine(anhydrous)N-Acetylmuramyl-tripeptide + H2O → L-alanine-D-glutamate-meso-2,6-diaminoheptanedioate + N-Acetyl-D-glucosamine(anhydrous)N-Acetylmuramic acid | periplasm | - | k141_116_8 or k141_122_110 | -
Tripeptide (LalaDgluMdap) transport via ABC system (periplasm) | L-alanine-D-glutamate-meso-2,6-diaminoheptanedioate [periplasm] + ATP [cytosol] + H2O [cytosol] → L-alanine-D-glutamate-meso-2,6-diaminoheptanedioate [cytosol] + ADP [cytosol] + H+ [cytosol] + Phosphate [cytosol] | several | - | k141_51_51 or (k141_105_293 and k141_51_49) or (k141_51_50 and k141_51_51) | -

Subsystem: Murein Recycling